KBase model GCF_000090965.1: Purine metabolism
Organism: Buchnera aphidicola BCc
19 reactions and 1 gene.
The model file names no subsystems; reactions are grouped by the subsystem or pathway that their identifiers have in BiGG, VMH, KEGG or MetaCyc, so a group may be only a fragment of its pathway.

- ATP + AMP + H+ ⇌ 2 ADP in the cytosol. ATP:AMP phosphotransferase (EC 2.7.4.3), encoded by BCC_RS01550.
- 5-Hydroxy-2-oxo-4-ureido-2,5-dihydro-1H-imidazole-5-carboxylate → CO2 + (R)-Allantoin in the cytosol. rxn04457, no gene assigned.
- ATP + H+ + dAMP ⇌ ADP + dADP in the cytosol. ATP:dAMP phosphotransferase (EC 2.7.4.11, 2.7.4.3), encoded by BCC_RS01550.
- ATP + trdrd → H2O + dATP + trdox in the cytosol. 2'-Deoxyadenosine 5'-triphosphate:oxydized-thioredoxin 2'-oxidoreductase (EC 1.17.4.2), no gene assigned.
- 10-Formyltetrahydrofolate + AICAR → Tetrahydrofolate + FAICAR in the cytosol. 10-Formyltetrahydrofolate:5'-phosphoribosyl-5-amino-4-imidazolecarboxamide formyltransferase (EC 2.1.2.3), no gene assigned.
- FAICAR → H2O + IMP in the cytosol. IMP 1,2-hydrolase (decyclizing) (EC 2.1.2.3, 3.5.4.10), no gene assigned.
- NH3 + IMP → H2O + AMP + H+ in the cytosol. AMP aminohydrolase (EC 3.5.4.17, 3.5.4.6), no gene assigned.
- ATP + NH3 + ribose-5-phosphate → ADP + Phosphate + H+ + 5-Phosphoribosylamine in the cytosol. Ribose-5-phosphate:ammonia ligase (ADP-forming) (EC 6.3.4.7), no gene assigned.
- ATP + Glycine + 5-Phosphoribosylamine → ADP + Phosphate + H+ + GAR in the cytosol. 5-Phospho-D-ribosylamine:glycine ligase (ADP-forming) (EC 6.3.4.13), no gene assigned.
- 10-Formyltetrahydrofolate + GAR → H+ + Tetrahydrofolate + N-Formyl-GAR in the cytosol. 10-Formyltetrahydrofolate:5'-phosphoribosylglycinamide formyltransferase (EC 2.1.2.2), no gene assigned.
- H2O + ATP + L-Glutamine + N-Formyl-GAR → ADP + Phosphate + L-Glutamate + H+ + 5'-Phosphoribosylformylglycinamidine in the cytosol. 5'-Phosphoribosylformylglycinamide:L-glutamine amido-ligase (ADP-forming) (EC 6.3.5.3), no gene assigned.
- ATP + 5'-Phosphoribosylformylglycinamidine → ADP + Phosphate + H+ + AIR in the cytosol. 2-(Formamido)-N1-(5-phosphoribosyl)acetamidine cyclo-ligase (ADP-forming) (EC 6.3.3.1), no gene assigned.
- AMP + 2 H+ + ribose-5-phosphate → H2O + ADPribose in the cytosol. ADP-ribose ribophosphohydrolase (EC 3.6.1.-, 3.6.1.13, 3.6.1.21), no gene assigned.
- GTP + trdrd → H2O + dGTP + trdox in the cytosol. 2'-Deoxyguanosine 5'-triphosphate:oxydized-thioredoxin 2'-oxidoreductase (EC 1.17.4.2), no gene assigned.
- CO2 + 2 NH3 + Glyoxalate → H2O + 2 H+ + Ureidoglycolate in the cytosol. (S)-ureidoglycolate amidohydrolase (decarboxylating) (EC 3.5.1.116, 3.5.3.19), no gene assigned.
- NADH + H+ + Urate → H2O + NAD + XAN in the cytosol. xanthine:NAD+ oxidoreductase (EC 1.1.1.204, 1.17.1.4), no gene assigned.
- NADH + H+ + XAN → H2O + NAD + HYXN in the cytosol. hypoxanthine:NAD+ oxidoreductase (EC 1.17.1.4), no gene assigned.
- ribose-5-phosphate + HYXN → H2O + IMP in the cytosol. 5'-Inosinate phosphoribohydrolase (EC 3.2.2.12), no gene assigned.
- D-Ribose + XAN → H2O + Xanthosine in the cytosol. Xanthosine ribohydrolase (EC 3.2.2.1, 3.2.2.8), no gene assigned.